One subsystem of Pflur (auz107/DS_Lab), a genome-scale metabolic model of an organism or community that the file does not name: 3 reactions and 3 genes.

1. galactonate dehydratase, EC 4.2.1.6
   D-galactonate <-> 2-dehydro-3-deoxy-D-galactonate  (cytoplasm)
   Genes: 1_PFLU0032

2. putative 2-dehydro-3-deoxygalactonokinase, EC 2.7.1.58
   2-dehydro-3-deoxy-D-galactonate + ATP <-> 2-dehydro-3-deoxy-D-galactonate-6-phosphate + ADP  (cytoplasm)
   Genes: 1_PFLU0030

3. DgoA; putative 2-dehydro-3-deoxy-6-phosphogalactonate aldolase, EC 4.1.2.21
   2-dehydro-3-deoxy-D-galactonate-6-phosphate -> D-glyceraldehyde-3-phosphate + pyruvate  (cytoplasm)
   Genes: 1_PFLU0031

Subsystem: Galactonate Degradation